Citric acid cycle in Fusobacterium nucleatum
Subsystem of Fusobacterium nucleatum subsp. vincentii 4_1_13 (gabrielatof/MCF7-Fn-MetabolicModel), a genome-scale metabolic model of Fusobacterium nucleatum. It holds 13 reactions and 9 genes.

- FADH2 + Ubiquinone-8 <=> FAD + Ubiquinol-8 in the cytoplasm. succinate dehyrdogenase, no gene assigned.
- Citrate <=> Isocitrate in the cytoplasm. Aconitase (EC 4.2.1.3), no gene assigned.
- Isocitrate + NADP+ => 2-Oxoglutarate + CO2 + NADPH in the cytoplasm. Isocitrate Dehydrogenase (NADP), no gene assigned.
- Citrate => acetate + Oxaloacetate in the cytoplasm. Citrate Lyase (EC 4.1.3.6), encoded by (469606.3.peg.2150 and 469606.3.peg.2151 and 469606.3.peg.2152) or (469606.3.peg.535 and 469606.3.peg.536 and 469606.3.peg.537).
- Acetyl-CoA + H2O + Oxaloacetate => Citrate + CoA + H+ in the cytoplasm. citrate synthase (EC 2.3.3.1, 2.3.3.16, 2.3.3.3), no gene assigned.
- (S)-malate(2-) + NAD+ <=> H+ + NADH + Oxaloacetate in the cytoplasm. Malate Dehydrogenase (EC 1.1.1.299, 1.1.1.37), no gene assigned.
- ATP + Oxaloacetate <=> ADP + CO2 + Phosphoenolpyruvate in the cytoplasm. phosphoenolpyruvate carboxykinase, encoded by 469606.3.peg.1508.
- Fumarate + Ubiquinol-8 => Ubiquinone-8 + Succinate in the cytoplasm. fumarate reductase, no gene assigned.
- FAD + Succinate <=> FADH2 + Fumarate in the cytoplasm. succinate dehydrogenase (EC 1.3.5.1), no gene assigned.
- Fumarate + H2O <=> (S)-malate(2-) in the cytoplasm. Fumarase (EC 4.2.1.2), no gene assigned.
- (S)-malate(2-) + NAD+ => CO2 + NADH + pyruvate in the cytoplasm. malic enzyme (NAD) (EC 1.1.1.38, 1.1.1.39), encoded by 469606.3.peg.290.
- ATP + Bicarbonate + pyruvate => ADP + H+ + Oxaloacetate + phosphate in the cytoplasm. pyruvate carboxylase (EC 6.4.1.1), encoded by 469606.3.peg.2148.
- Ubiquinone-8 + Succinate => Fumarate + Ubiquinol-8 in the cytoplasm. succinate dehydrogenase (irreversible), no gene assigned.